A KEGG organism pathway
Organism: Marinomonas arctica (Prokaryotes > Bacteria > other Gammaproteobacteria > Marinomonas) (part 1 of 3)
Genes are placed on KEGG's reference pathway by orthology. The organism may not use every step.

[Reaction sequence 1]
(1) L-Glutamate <=> L-Glutamyl-tRNA(Glu). tRNA(Glu) + L-Glutamate + ATP <=> L-Glutamyl-tRNA(Glu) + Diphosphate + AMP (R05578, EC 6.1.1.17). Catalysed by glutamyl-tRNA synthetase: IBG28_07450.
(2) L-Glutamyl-tRNA(Glu) <=> (S)-4-Amino-5-oxopentanoate. L-Glutamyl-tRNA(Glu) + NADPH + H+ <=> (S)-4-Amino-5-oxopentanoate + tRNA(Glu) + NADP+ (R04109, EC 1.2.1.70). Catalysed by glutamyl-tRNA reductase: IBG28_16985.
(3) (S)-4-Amino-5-oxopentanoate <=> 5-Aminolevulinate. 5-Aminolevulinate <=> (S)-4-Amino-5-oxopentanoate (R02272, EC 5.4.3.8). Catalysed by glutamate-1-semialdehyde 2,1-aminomutase: hemL (IBG28_05445).
(4) 5-Aminolevulinate <=> Porphobilinogen. 2 5-Aminolevulinate <=> Porphobilinogen + 2 H2O (R00036, EC 4.2.1.24). Catalysed by porphobilinogen synthase: hemB (IBG28_18025).
(5) Porphobilinogen <=> Hydroxymethylbilane. 4 Porphobilinogen + H2O <=> Hydroxymethylbilane + 4 Ammonia (R00084, EC 2.5.1.61). Catalysed by hydroxymethylbilane synthase: hemC (IBG28_16935).
(6) Hydroxymethylbilane <=> Uroporphyrinogen III. Hydroxymethylbilane <=> Uroporphyrinogen III + H2O (R03165, EC 4.2.1.75). Catalysed by uroporphyrinogen-III synthase: IBG28_16940.
(7) Uroporphyrinogen III <=> Coproporphyrinogen III. Uroporphyrinogen III <=> Coproporphyrinogen III + 4 CO2 (R03197, EC 4.1.1.37). Catalysed by uroporphyrinogen decarboxylase: hemE (IBG28_04405).
(8) Coproporphyrinogen III <=> Protoporphyrinogen IX. Coproporphyrinogen III + Oxygen <=> Protoporphyrinogen IX + 2 CO2 + 2 H2O (R03220, EC 1.3.3.3). Catalysed by coproporphyrinogen III oxidase: hemF (IBG28_00305). Alternatively: Coproporphyrinogen III + 2 S-Adenosyl-L-methionine <=> Protoporphyrinogen IX + 2 CO2 + 2 L-Methionine + 2 5'-Deoxyadenosine (R06895, EC 1.3.98.3). Catalysed by oxygen-independent coproporphyrinogen III oxidase: hemN (IBG28_09940).
(9) Protoporphyrinogen IX <=> Protoporphyrin. Protoporphyrinogen IX + 3 Quinone <=> Protoporphyrin + 3 Hydroquinone (R09489, EC 1.3.5.3). Catalysed by menaquinone-dependent protoporphyrinogen oxidase: hemG (IBG28_14070).
(10) Protoporphyrin <=> Heme. Protoporphyrin + Fe2+ <=> Heme + 2 H+ (R00310, EC 4.98.1.1). Catalysed by protoporphyrin/coproporphyrin ferrochelatase: hemH (IBG28_10035).

[Reaction sequence 2]
(1) Pyruvate <=> (S)-2-Acetolactate. (S)-2-Acetolactate + CO2 <=> 2 Pyruvate (R00226, EC 2.2.1.6). Catalysed by acetolactate synthase I/II/III large subunit: IBG28_05400, IBG28_16540; acetolactate synthase I/III small subunit: ilvN (IBG28_05405).
(2) (S)-2-Acetolactate <=> 3-Hydroxy-3-methyl-2-oxobutanoic acid (R05071, EC 1.1.1.86). Catalysed by ketol-acid reductoisomerase: ilvC (IBG28_03620).
(3) 3-Hydroxy-3-methyl-2-oxobutanoic acid <=> (R)-2,3-Dihydroxy-3-methylbutanoate. (R)-2,3-Dihydroxy-3-methylbutanoate + NADP+ <=> 3-Hydroxy-3-methyl-2-oxobutanoic acid + NADPH + H+ (R04440, EC 1.1.1.86). Catalysed by ketol-acid reductoisomerase: ilvC.
- Alternative to steps 2-3: (S)-2-Acetolactate => (R)-2,3-Dihydroxy-3-methylbutanoate. (R)-2,3-Dihydroxy-3-methylbutanoate + NADP+ <=> (S)-2-Acetolactate + NADPH + H+ (R04439, EC 1.1.1.86). Catalysed by ketol-acid reductoisomerase: ilvC.
(4) (R)-2,3-Dihydroxy-3-methylbutanoate <=> 3-Methyl-2-oxobutanoic acid. (R)-2,3-Dihydroxy-3-methylbutanoate <=> 3-Methyl-2-oxobutanoic acid + H2O (R04441, EC 4.2.1.9). Catalysed by dihydroxy-acid dehydratase: ilvD (IBG28_17455).
(5) 3-Methyl-2-oxobutanoic acid <=> L-Valine. L-Valine + 2-Oxoglutarate <=> 3-Methyl-2-oxobutanoic acid + L-Glutamate (R01214, EC 2.6.1.42). Catalysed by branched-chain amino acid aminotransferase: IBG28_13775.
(6) New starting compound: 2-Oxobutanoate <=> (S)-2-Aceto-2-hydroxybutanoate. Pyruvate + 2-Oxobutanoate <=> (S)-2-Aceto-2-hydroxybutanoate + CO2 (R08648, EC 2.2.1.6). Catalysed by acetolactate synthase I/II/III large subunit: IBG28_05400, IBG28_16540; acetolactate synthase I/III small subunit: ilvN.
(7) (S)-2-Aceto-2-hydroxybutanoate <=> (R)-3-Hydroxy-3-methyl-2-oxopentanoate (R05069, EC 1.1.1.86). Catalysed by ketol-acid reductoisomerase: ilvC.
(8) (R)-3-Hydroxy-3-methyl-2-oxopentanoate <=> (R)-2,3-Dihydroxy-3-methylpentanoate. (R)-2,3-Dihydroxy-3-methylpentanoate + NADP+ <=> (R)-3-Hydroxy-3-methyl-2-oxopentanoate + NADPH + H+ (R05068, EC 1.1.1.86). Catalysed by ketol-acid reductoisomerase: ilvC.
(9) (R)-2,3-Dihydroxy-3-methylpentanoate <=> (S)-3-Methyl-2-oxopentanoic acid. (R)-2,3-Dihydroxy-3-methylpentanoate <=> (S)-3-Methyl-2-oxopentanoic acid + H2O (R05070, EC 4.2.1.9). Catalysed by dihydroxy-acid dehydratase: ilvD.
(10) (S)-3-Methyl-2-oxopentanoic acid <=> L-Isoleucine. L-Isoleucine + 2-Oxoglutarate <=> (S)-3-Methyl-2-oxopentanoic acid + L-Glutamate (R02199, EC 2.6.1.42). Catalysed by branched-chain amino acid aminotransferase: IBG28_13775.

[Reaction sequence 3 (genes listed for only part of it)]
(1) 5-Phospho-alpha-D-ribose 1-diphosphate <=> 1-(5-Phospho-D-ribosyl)-ATP. 1-(5-Phospho-D-ribosyl)-ATP + Diphosphate <=> ATP + 5-Phospho-alpha-D-ribose 1-diphosphate (R01071, EC 2.4.2.17). Catalysed by ATP phosphoribosyltransferase: IBG28_08740; ATP phosphoribosyltransferase regulatory subunit: IBG28_11985.
(2) 1-(5-Phospho-D-ribosyl)-ATP <=> Phosphoribosyl-AMP. 1-(5-Phospho-D-ribosyl)-ATP + H2O <=> Phosphoribosyl-AMP + Diphosphate (R04035, EC 3.6.1.31). Catalysed by phosphoribosyl-ATP pyrophosphohydrolase: IBG28_18550.
(3) Phosphoribosyl-AMP <=> 5-(5-Phospho-D-ribosylaminoformimino)-1-(5-phosphoribosyl)-imidazole-4-carboxamide. Phosphoribosyl-AMP + H2O <=> 5-(5-Phospho-D-ribosylaminoformimino)-1-(5-phosphoribosyl)-imidazole-4-carboxamide (R04037, EC 3.5.4.19). Catalysed by phosphoribosyl-AMP cyclohydrolase: hisI (IBG28_11120).
(4) 5-(5-Phospho-D-ribosylaminoformimino)-1-(5-phosphoribosyl)-imidazole-4-carboxamide <=> N-(5'-Phospho-D-1'-ribulosylformimino)-5-amino-1-(5''-phospho-D-ribosyl)-4-imidazolecarboxamide (R04640, EC 5.3.1.16). Catalysed by phosphoribosylformimino-5-aminoimidazole carboxamide ribotide isomerase: hisA (IBG28_14035).
(5) N-(5'-Phospho-D-1'-ribulosylformimino)-5-amino-1-(5''-phospho-D-ribosyl)-4-imidazolecarboxamide <=> D-erythro-1-(Imidazol-4-yl)glycerol 3-phosphate. N-(5'-Phospho-D-1'-ribulosylformimino)-5-amino-1-(5''-phospho-D-ribosyl)-4-imidazolecarboxamide + L-Glutamine <=> D-erythro-1-(Imidazol-4-yl)glycerol 3-phosphate + 1-(5'-Phosphoribosyl)-5-amino-4-imidazolecarboxamide + L-Glutamate (R04558, EC 4.3.2.10). Catalysed by imidazole glycerol-phosphate synthase subunit HisF: hisF (IBG28_17935); imidazole glycerol-phosphate synthase subunit HisH: hisH (IBG28_17930).
(6) D-erythro-1-(Imidazol-4-yl)glycerol 3-phosphate <=> 3-(Imidazol-4-yl)-2-oxopropyl phosphate. D-erythro-1-(Imidazol-4-yl)glycerol 3-phosphate <=> 3-(Imidazol-4-yl)-2-oxopropyl phosphate + H2O (R03457, EC 4.2.1.19). Catalysed by imidazoleglycerol-phosphate dehydratase: hisB (IBG28_17925).
(7) 3-(Imidazol-4-yl)-2-oxopropyl phosphate <=> L-Histidinol phosphate. L-Histidinol phosphate + 2-Oxoglutarate <=> 3-(Imidazol-4-yl)-2-oxopropyl phosphate + L-Glutamate (R03243, EC 2.6.1.9). Catalysed by histidinol-phosphate aminotransferase: IBG28_04485.
(8) L-Histidinol phosphate <=> L-Histidinol. Reaction R03013. No gene is listed for this step.
(9) L-Histidinol <=> L-Histidinal. L-Histidinol + NAD+ <=> L-Histidinal + NADH + H+ (R03012, EC 1.1.1.23). Catalysed by histidinol dehydrogenase: hisD (IBG28_08745).
(10) L-Histidinal <=> L-Histidine. L-Histidinal + H2O + NAD+ <=> L-Histidine + NADH + H+ (R01163, EC 1.1.1.23). Catalysed by histidinol dehydrogenase: hisD.

[Reaction sequence 4]
(1) L-Glutamyl-tRNA(Glu) <=> (S)-4-Amino-5-oxopentanoate. Reaction R04109 (IBG28_16985), as in step 2 of reaction sequence 1.
(2) (S)-4-Amino-5-oxopentanoate <=> 5-Aminolevulinate. Reaction R02272 (hemL), as in step 3 of reaction sequence 1.
(3) 5-Aminolevulinate <=> Porphobilinogen. Reaction R00036 (hemB), as in step 4 of reaction sequence 1.
(4) Porphobilinogen <=> Hydroxymethylbilane. Reaction R00084 (hemC), as in step 5 of reaction sequence 1.
(5) Hydroxymethylbilane <=> Uroporphyrinogen III. Reaction R03165 (IBG28_16940), as in step 6 of reaction sequence 1.
(6) Uroporphyrinogen III <=> Precorrin 2. 2 S-Adenosyl-L-methionine + Uroporphyrinogen III <=> 2 S-Adenosyl-L-homocysteine + Precorrin 2 (R03194, EC 2.1.1.107). Catalysed by uroporphyrin-III C-methyltransferase / precorrin-2 dehydrogenase / sirohydrochlorin ferrochelatase: cobA (IBG28_14240); uroporphyrin-III C-methyltransferase: IBG28_16945.
(7) Precorrin 2 <=> Sirohydrochlorin. Precorrin 2 + NAD+ <=> Sirohydrochlorin + NADH + H+ (R03947, EC 1.3.1.76). Catalysed by uroporphyrin-III C-methyltransferase / precorrin-2 dehydrogenase / sirohydrochlorin ferrochelatase: cobA.
(8) Sirohydrochlorin <=> Siroheme. Siroheme + 2 H+ <=> Fe2+ + Sirohydrochlorin (R02864, EC 4.99.1.4). Catalysed by uroporphyrin-III C-methyltransferase / precorrin-2 dehydrogenase / sirohydrochlorin ferrochelatase: cobA.

[Reaction sequence 5]
(1) Phosphoenolpyruvate + D-Erythrose 4-phosphate <=> 2-Dehydro-3-deoxy-D-arabino-heptonate 7-phosphate. Phosphoenolpyruvate + D-Erythrose 4-phosphate + H2O <=> 2-Dehydro-3-deoxy-D-arabino-heptonate 7-phosphate + Orthophosphate (R01826, EC 2.5.1.54). Catalysed by 3-deoxy-7-phosphoheptulonate synthase: IBG28_09035, IBG28_11845.
(2) 2-Dehydro-3-deoxy-D-arabino-heptonate 7-phosphate <=> 3-Dehydroquinate. 2-Dehydro-3-deoxy-D-arabino-heptonate 7-phosphate <=> 3-Dehydroquinate + Orthophosphate (R03083, EC 4.2.3.4). Catalysed by 3-dehydroquinate synthase: aroB (IBG28_19430).
(3) 3-Dehydroquinate <=> 3-Dehydroshikimate. 3-Dehydroquinate <=> 3-Dehydroshikimate + H2O (R03084, EC 4.2.1.10). Catalysed by 3-dehydroquinate dehydratase II: aroQ (IBG28_03020).
(4) 3-Dehydroshikimate <=> Shikimate. Shikimate + NADP+ <=> 3-Dehydroshikimate + NADPH + H+ (R02413, EC 1.1.1.25). Catalysed by shikimate dehydrogenase: aroE (IBG28_00310).
(5) Shikimate <=> Shikimate 3-phosphate. ATP + Shikimate <=> ADP + Shikimate 3-phosphate (R02412, EC 2.7.1.71). Catalysed by shikimate kinase: IBG28_19435.
(6) Shikimate 3-phosphate <=> 5-O-(1-Carboxyvinyl)-3-phosphoshikimate. Phosphoenolpyruvate + Shikimate 3-phosphate <=> Orthophosphate + 5-O-(1-Carboxyvinyl)-3-phosphoshikimate (R03460, EC 2.5.1.19). Catalysed by 3-phosphoshikimate 1-carboxyvinyltransferase: aroA (IBG28_08845); cyclohexadieny/prephenate dehydrogenase / 3-phosphoshikimate 1-carboxyvinyltransferase: IBG28_07565.
(7) 5-O-(1-Carboxyvinyl)-3-phosphoshikimate <=> Chorismate. 5-O-(1-Carboxyvinyl)-3-phosphoshikimate <=> Chorismate + Orthophosphate (R01714, EC 4.2.3.5). Catalysed by chorismate synthase: aroC (IBG28_09890).

[Reaction sequence 6]
(1) Chorismate <=> Anthranilate. Chorismate + Ammonia <=> Anthranilate + Pyruvate + H2O (R00985, EC 4.1.3.27). Catalysed by anthranilate synthase component I: IBG28_02750; anthranilate synthase component II: IBG28_02755, IBG28_15775. Alternatively: Chorismate + L-Glutamine <=> Anthranilate + Pyruvate + L-Glutamate (R00986, EC 4.1.3.27). Catalysed by anthranilate synthase component I: IBG28_02750; anthranilate synthase component II: IBG28_02755, IBG28_15775.
(2) Anthranilate <=> N-(5-Phospho-D-ribosyl)anthranilate. N-(5-Phospho-D-ribosyl)anthranilate + Diphosphate <=> Anthranilate + 5-Phospho-alpha-D-ribose 1-diphosphate (R01073, EC 2.4.2.18). Catalysed by anthranilate phosphoribosyltransferase: trpD (IBG28_15770).
(3) N-(5-Phospho-D-ribosyl)anthranilate <=> 1-(2-Carboxyphenylamino)-1-deoxy-D-ribulose 5-phosphate (R03509, EC 5.3.1.24). Catalysed by phosphoribosylanthranilate isomerase: IBG28_09530.
(4) 1-(2-Carboxyphenylamino)-1-deoxy-D-ribulose 5-phosphate <=> Indoleglycerol phosphate. 1-(2-Carboxyphenylamino)-1-deoxy-D-ribulose 5-phosphate <=> Indoleglycerol phosphate + CO2 + H2O (R03508, EC 4.1.1.48). Catalysed by indole-3-glycerol phosphate synthase: trpC (IBG28_15765).
(5) Indoleglycerol phosphate <=> L-Tryptophan. L-Serine + Indoleglycerol phosphate <=> L-Tryptophan + D-Glyceraldehyde 3-phosphate + H2O (R02722, EC 4.2.1.20). Catalysed by tryptophan synthase alpha chain: IBG28_09540, IBG28_13310; tryptophan synthase beta chain: trpB (IBG28_09535), trpB (IBG28_13305).

[Reaction sequence 7]
(1) L-Aspartate <=> 4-Phospho-L-aspartate. ATP + L-Aspartate <=> ADP + 4-Phospho-L-aspartate (R00480, EC 2.7.2.4). Catalysed by aspartate kinase: IBG28_04620, IBG28_17190.
(2) 4-Phospho-L-aspartate <=> L-Aspartate 4-semialdehyde. L-Aspartate 4-semialdehyde + Orthophosphate + NADP+ <=> 4-Phospho-L-aspartate + NADPH + H+ (R02291, EC 1.2.1.11). Catalysed by aspartate-semialdehyde dehydrogenase: asd (IBG28_10760).
(3) L-Aspartate 4-semialdehyde <=> L-Homoserine. L-Homoserine + NAD+ <=> L-Aspartate 4-semialdehyde + NADH + H+ (R01773, EC 1.1.1.3). Catalysed by homoserine dehydrogenase: IBG28_17610. Alternatively: L-Homoserine + NADP+ <=> L-Aspartate 4-semialdehyde + NADPH + H+ (R01775, EC 1.1.1.3). Catalysed by homoserine dehydrogenase: IBG28_17610.
(4) L-Homoserine <=> O-Phospho-L-homoserine. ATP + L-Homoserine <=> ADP + O-Phospho-L-homoserine (R01771, EC 2.7.1.39). Catalysed by homoserine kinase type II: IBG28_01275.
(5) O-Phospho-L-homoserine <=> L-Threonine. O-Phospho-L-homoserine + H2O <=> L-Threonine + Orthophosphate (R01466, EC 4.2.3.1). Catalysed by threonine synthase: IBG28_17605.

[Reaction sequence 8]
(1) L-Valine <=> 3-Methyl-2-oxobutanoic acid. Reaction R01214 (IBG28_13775), as in step 5 of reaction sequence 2.
(2) 3-Methyl-2-oxobutanoic acid <=> 2-Dehydropantoate. 5,10-Methylenetetrahydrofolate + 3-Methyl-2-oxobutanoic acid + H2O <=> Tetrahydrofolate + 2-Dehydropantoate (R01226, EC 2.1.2.11). Catalysed by 3-methyl-2-oxobutanoate hydroxymethyltransferase: panB (IBG28_18125).
(3) 2-Dehydropantoate <=> (R)-Pantoate. (R)-Pantoate + NADP+ <=> 2-Dehydropantoate + NADPH + H+ (R02472, EC 1.1.1.169). Catalysed by 2-dehydropantoate 2-reductase: IBG28_09485, IBG28_18265.
(4) New starting compound: L-Aspartate <=> beta-Alanine. L-Aspartate <=> beta-Alanine + CO2 (R00489, EC 4.1.1.11). Catalysed by aspartate 1-decarboxylase: IBG28_05115.
(5) (R)-Pantoate + beta-Alanine <=> Pantothenate. ATP + (R)-Pantoate + beta-Alanine <=> AMP + Diphosphate + Pantothenate (R02473, EC 6.3.2.1). Catalysed by pantoate--beta-alanine ligase: IBG28_18130.

[Reaction sequence 9]
(1) 3-Methyl-2-oxobutanoic acid + Acetyl-CoA <=> alpha-Isopropylmalate. alpha-Isopropylmalate + CoA <=> Acetyl-CoA + 3-Methyl-2-oxobutanoic acid + H2O (R01213, EC 2.3.3.13). Catalysed by 2-isopropylmalate synthase: leuA (IBG28_09455).
(2) alpha-Isopropylmalate <=> (2R,3S)-3-Isopropylmalate. alpha-Isopropylmalate <=> 2-Isopropylmaleate + H2O (R03968, EC 4.2.1.33). Catalysed by 3-isopropylmalate/(R)-2-methylmalate dehydratase large subunit: leuC (IBG28_10775); 3-isopropylmalate/(R)-2-methylmalate dehydratase small subunit: leuD (IBG28_10770). Then: (2R,3S)-3-Isopropylmalate <=> 2-Isopropylmaleate + H2O (R04001, EC 4.2.1.33). Catalysed by 3-isopropylmalate/(R)-2-methylmalate dehydratase large subunit: leuC; 3-isopropylmalate/(R)-2-methylmalate dehydratase small subunit: leuD.
(3) (2R,3S)-3-Isopropylmalate => 4-Methyl-2-oxopentanoate. (2R,3S)-3-Isopropylmalate + NAD+ <=> (2S)-2-Isopropyl-3-oxosuccinate + NADH + H+ (R04426, EC 1.1.1.85). Catalysed by 3-isopropylmalate dehydrogenase: leuB (IBG28_10765). Then: 4-Methyl-2-oxopentanoate + CO2 <=> (2S)-2-Isopropyl-3-oxosuccinate (R01652). Non-enzymatic.

[Reaction sequence 10]
(1) D-Glucose 1-phosphate <=> dTDP-glucose. dTTP + D-Glucose 1-phosphate <=> Diphosphate + dTDP-glucose (R02328, EC 2.7.7.24). Catalysed by glucose-1-phosphate thymidylyltransferase: rfbA (IBG28_16400).
(2) dTDP-glucose <=> dTDP-4-oxo-6-deoxy-D-glucose. dTDP-glucose <=> dTDP-4-oxo-6-deoxy-D-glucose + H2O (R06513, EC 4.2.1.46). Catalysed by dTDP-glucose 4,6-dehydratase: rfbB (IBG28_16405).
(3) dTDP-4-oxo-6-deoxy-D-glucose <=> dTDP-4-dehydro-beta-L-rhamnose (R06514, EC 5.1.3.13). Catalysed by dTDP-4-dehydrorhamnose 3,5-epimerase: rfbC (IBG28_16395).
(4) dTDP-4-dehydro-beta-L-rhamnose <=> dTDP-L-rhamnose. dTDP-L-rhamnose + NADP+ <=> dTDP-4-dehydro-beta-L-rhamnose + NADPH + H+ (R02777, EC 1.1.1.133). Catalysed by dTDP-4-dehydrorhamnose reductase: IBG28_15300, rfbD (IBG28_16390).

[Reaction sequence 11]
(1) L-Serine <=> O-Acetyl-L-serine. L-Serine + Acetyl-CoA <=> O-Acetyl-L-serine + CoA (R00586, EC 2.3.1.30). Catalysed by serine O-acetyltransferase: cysE (IBG28_14825).
(2) O-Acetyl-L-serine + Hydrogen sulfide <=> L-Cysteine. O-Acetyl-L-serine + Hydrogen sulfide <=> L-Cysteine + Acetate (R00897, EC 2.5.1.47). Catalysed by cysteine synthase: cysK (IBG28_11420).

[Reaction sequence 12 (genes listed for only part of it)]
(1) GTP <=> 2,5-Diamino-6-(5-phospho-D-ribosylamino)pyrimidin-4(3H)-one. GTP + 4 H2O <=> Formate + 2,5-Diamino-6-(5-phospho-D-ribosylamino)pyrimidin-4(3H)-one + 2 Orthophosphate (R00425, EC 3.5.4.25). Catalysed by GTP cyclohydrolase II: ribA (IBG28_09465).
(2) 2,5-Diamino-6-(5-phospho-D-ribosylamino)pyrimidin-4(3H)-one <=> 5-Amino-6-(5'-phosphoribosylamino)uracil. 2,5-Diamino-6-(5-phospho-D-ribosylamino)pyrimidin-4(3H)-one + H2O <=> 5-Amino-6-(5'-phosphoribosylamino)uracil + Ammonia (R03459, EC 3.5.4.26). Catalysed by diaminohydroxyphosphoribosylaminopyrimidine deaminase / 5-amino-6-(5-phosphoribosylamino)uracil reductase: ribD (IBG28_18985).
(3) 5-Amino-6-(5'-phosphoribosylamino)uracil <=> 5-Amino-6-(5'-phospho-D-ribitylamino)uracil. 5-Amino-6-(5'-phospho-D-ribitylamino)uracil + NADP+ <=> 5-Amino-6-(5'-phosphoribosylamino)uracil + NADPH + H+ (R03458, EC 1.1.1.193). Catalysed by diaminohydroxyphosphoribosylaminopyrimidine deaminase / 5-amino-6-(5-phosphoribosylamino)uracil reductase: ribD.
(4) 5-Amino-6-(5'-phospho-D-ribitylamino)uracil <=> 5-Amino-6-(1-D-ribitylamino)uracil. 5-Amino-6-(5'-phospho-D-ribitylamino)uracil + H2O <=> 5-Amino-6-(1-D-ribitylamino)uracil + Orthophosphate (R07280, EC 3.1.3.104). Catalysed by FMN hydrolase / 5-amino-6-(5-phospho-D-ribitylamino)uracil phosphatase: IBG28_04110.
(5) New starting compound: D-Ribulose 5-phosphate <=> L-3,4-Dihydroxybutan-2-one 4-phosphate. Reaction R07281. No gene is listed for this step.
(6) 5-Amino-6-(1-D-ribitylamino)uracil + L-3,4-Dihydroxybutan-2-one 4-phosphate <=> 6,7-Dimethyl-8-(D-ribityl)lumazine. 5-Amino-6-(1-D-ribitylamino)uracil + L-3,4-Dihydroxybutan-2-one 4-phosphate <=> 6,7-Dimethyl-8-(D-ribityl)lumazine + 2 H2O + Orthophosphate (R04457, EC 2.5.1.78). Catalysed by 6,7-dimethyl-8-ribityllumazine synthase: IBG28_05660.
(7) 6,7-Dimethyl-8-(D-ribityl)lumazine <=> Riboflavin. 2 6,7-Dimethyl-8-(D-ribityl)lumazine <=> Riboflavin + 5-Amino-6-(1-D-ribitylamino)uracil (R00066, EC 2.5.1.9). Catalysed by riboflavin synthase: IBG28_05010.
(8) Riboflavin <=> FMN. ATP + Riboflavin <=> ADP + FMN (R00549, EC 2.7.1.26). Catalysed by riboflavin kinase / FMN adenylyltransferase: ribF (IBG28_19785).
(9) FMN <=> FAD. ATP + FMN <=> Diphosphate + FAD (R00161, EC 2.7.7.2). Catalysed by riboflavin kinase / FMN adenylyltransferase: ribF.

[Reaction sequence 13 (genes listed for only part of it)]
(1) D-Glyceraldehyde 3-phosphate + Pyruvate <=> 1-Deoxy-D-xylulose 5-phosphate. Pyruvate + D-Glyceraldehyde 3-phosphate <=> 1-Deoxy-D-xylulose 5-phosphate + CO2 (R05636, EC 2.2.1.7). Catalysed by 1-deoxy-D-xylulose-5-phosphate synthase: dxs (IBG28_04535).
(2) 1-Deoxy-D-xylulose 5-phosphate <=> 2-C-Methyl-D-erythritol 4-phosphate. 2-C-Methyl-D-erythritol 4-phosphate + NADP+ <=> 1-Deoxy-D-xylulose 5-phosphate + NADPH + H+ (R05688, EC 1.1.1.267). Catalysed by 1-deoxy-D-xylulose-5-phosphate reductoisomerase: IBG28_05195.
(3) 2-C-Methyl-D-erythritol 4-phosphate <=> 4-(Cytidine 5'-diphospho)-2-C-methyl-D-erythritol. 2-C-Methyl-D-erythritol 4-phosphate + CTP <=> 4-(Cytidine 5'-diphospho)-2-C-methyl-D-erythritol + Diphosphate (R05633, EC 2.7.7.60). Catalysed by 2-C-methyl-D-erythritol 4-phosphate cytidylyltransferase: IBG28_05310.
(4) 4-(Cytidine 5'-diphospho)-2-C-methyl-D-erythritol <=> 2-Phospho-4-(cytidine 5'-diphospho)-2-C-methyl-D-erythritol. 4-(Cytidine 5'-diphospho)-2-C-methyl-D-erythritol + ATP <=> 2-Phospho-4-(cytidine 5'-diphospho)-2-C-methyl-D-erythritol + ADP (R05634, EC 2.7.1.148). Catalysed by 4-diphosphocytidyl-2-C-methyl-D-erythritol kinase: ispE (IBG28_17000).
(5) 2-Phospho-4-(cytidine 5'-diphospho)-2-C-methyl-D-erythritol <=> 2-C-Methyl-D-erythritol 2,4-cyclodiphosphate. 2-Phospho-4-(cytidine 5'-diphospho)-2-C-methyl-D-erythritol <=> 2-C-Methyl-D-erythritol 2,4-cyclodiphosphate + CMP (R05637, EC 4.6.1.12). Catalysed by 2-C-methyl-D-erythritol 2,4-cyclodiphosphate synthase: ispF (IBG28_05315).
(6) 2-C-Methyl-D-erythritol 2,4-cyclodiphosphate <=> 1-Hydroxy-2-methyl-2-butenyl 4-diphosphate. 2-C-Methyl-D-erythritol 2,4-cyclodiphosphate + 2 Reduced ferredoxin <=> 1-Hydroxy-2-methyl-2-butenyl 4-diphosphate + H2O + 2 Oxidized ferredoxin (R08689, EC 1.17.7.1). Catalysed by (E)-4-hydroxy-3-methylbut-2-enyl-diphosphate synthase: ispG (IBG28_05595). Alternatively: 1-Hydroxy-2-methyl-2-butenyl 4-diphosphate + H2O + Oxidized flavodoxin <=> 2-C-Methyl-D-erythritol 2,4-cyclodiphosphate + Reduced flavodoxin (R10859, EC 1.17.7.3). Catalysed by (E)-4-hydroxy-3-methylbut-2-enyl-diphosphate synthase: ispG.
(7) 1-Hydroxy-2-methyl-2-butenyl 4-diphosphate <=> Isopentenyl diphosphate. 1-Hydroxy-2-methyl-2-butenyl 4-diphosphate + 2 Reduced ferredoxin + 2 H+ <=> Isopentenyl diphosphate + 2 Oxidized ferredoxin + H2O (R05884, EC 1.17.7.4). Catalysed by 4-hydroxy-3-methylbut-2-en-1-yl diphosphate reductase: ispH (IBG28_19765).
(8) Isopentenyl diphosphate <=> Dimethylallyl diphosphate. Reaction R01123. No gene is listed for this step.

[Reaction sequence 14 (genes listed for only part of it)]
(1) D-Ribulose 1,5-bisphosphate <=> 2-Phosphoglycolate + 3-Phospho-D-glycerate. Reaction R03140. No gene is listed for this step.
(2) 2-Phosphoglycolate <=> Glycolate. 2-Phosphoglycolate + H2O <=> Glycolate + Orthophosphate (R01334, EC 3.1.3.18). Catalysed by phosphoglycolate phosphatase: IBG28_09910, IBG28_15790.
(3) Glycolate + Oxygen <=> Glyoxylate + Hydrogen peroxide. Reaction R00475. No gene is listed for this step.
(4) Hydrogen peroxide <=> Oxygen. Reaction R00009. No gene is listed for this step.
(5) From the product of step 3: Glyoxylate + L-Glutamate <=> 2-Oxoglutarate + Glycine. Glycine + 2-Oxoglutarate <=> Glyoxylate + L-Glutamate (R00372, EC 2.6.1.44, 2.6.1.-). Catalysed by alanine-glyoxylate transaminase / serine-glyoxylate transaminase / serine-pyruvate transaminase: IBG28_08180; 2-aminoadipate transaminase: IBG28_07505.
- Alternative to step 5: Glyoxylate => Glycine. L-Alanine + Glyoxylate <=> Pyruvate + Glycine (R00369, EC 2.6.1.44, 2.6.1.-). Catalysed by alanine-glyoxylate transaminase / serine-glyoxylate transaminase / serine-pyruvate transaminase: IBG28_08180; 2-aminoadipate transaminase: IBG28_07505.
(6) Glycine <=> L-Serine. 5,10-Methylenetetrahydrofolate + Glycine + H2O <=> Tetrahydrofolate + L-Serine (R00945, EC 2.1.2.1). Catalysed by glycine hydroxymethyltransferase: IBG28_09690.
(7) L-Serine + Glyoxylate <=> Hydroxypyruvate + Glycine (R00588, EC 2.6.1.45). Catalysed by alanine-glyoxylate transaminase / serine-glyoxylate transaminase / serine-pyruvate transaminase: IBG28_08180.
(8) Hydroxypyruvate <=> D-Glycerate. D-Glycerate + NAD+ <=> Hydroxypyruvate + NADH + H+ (R01388, EC 1.1.1.29, 1.1.1.81). Catalysed by glycerate dehydrogenase: IBG28_10080; glyoxylate/hydroxypyruvate/2-ketogluconate reductase: IBG28_03945; glyoxylate/hydroxypyruvate reductase: IBG28_14455. Alternatively: D-Glycerate + NADP+ <=> Hydroxypyruvate + NADPH + H+ (R01392, EC 1.1.1.79, 1.1.1.81). Catalysed by glyoxylate/hydroxypyruvate/2-ketogluconate reductase: IBG28_03945; glyoxylate/hydroxypyruvate reductase: IBG28_14455; glyoxylate/succinic semialdehyde reductase: IBG28_11635.
(9) D-Glycerate <=> 3-Phospho-D-glycerate. ATP + D-Glycerate <=> ADP + 3-Phospho-D-glycerate (R01514, EC 2.7.1.31). Catalysed by D-glycerate 3-kinase: IBG28_17700.
(10) From the product of step 7: Glycine <=> Ammonia. Glycine + Tetrahydrofolate + NAD+ <=> 5,10-Methylenetetrahydrofolate + Ammonia + CO2 + NADH + H+ (R01221, EC 1.4.1.27). Catalysed by glycine cleavage system P protein (glycine dehydrogenase): gcvP (IBG28_09680); dihydrolipoyl dehydrogenase: lpdA (IBG28_00290), lpdA (IBG28_07865); glycine cleavage system T protein (aminomethyltransferase): gcvT (IBG28_09695); glycine cleavage system H protein: gcvH (IBG28_09685).

This pathway is Biosynthesis of secondary metabolites - Marinomonas arctica.
KEGG pathway mard01110
Class: Pathway map
